Pyruvate metabolism in Lactobacillus casei (strain BL23)
Subsystem of Path2Models BMID000000140353, a genome-scale metabolic model of Lactobacillus casei (strain BL23). It holds 37 reactions and 68 genes.
The model assigns no subsystems; reactions are grouped by the KEGG pathway of their KEGG reaction, so a group may be only a fragment of its pathway. Arrows are two-way because the pipeline did not curate directions.

reaction | equation | compartment | EC | gene rule | PMID
MNXR341_i: Acetyl-CoA:acetyl-CoA C-acetyltransferase | CoA + acetoacetyl-CoA(4-) <=> 2 acetyl-CoA(4-) | intracellular | 2.3.1.16, 2.3.1.9 | LCABL_20050 | -
MNXR15075_i: acetyl-CoA:enzyme N6-(dihydrolipoyl)lysine S-acetyltransferase | dihydrolipoylprotein + acetyl-CoA(4-) <=> CoA + [Dihydrolipoyllysine-residue acetyltransferase] S-acetyldihydrolipoyllysine | intracellular | 2.3.1.12 | LCABL_15380 or LCABL_15360 or LCABL_15370 or LCABL_15390 or LCABL_16690 | -
MNXR59470_i: R03270 | H(+) + [Dihydrolipoyllysine-residue acetyltransferase] S-acetyldihydrolipoyllysine + Thiamine diphosphate <=> 2-Hydroxyethyl-ThPP + Enzyme N6-(lipoyl)lysine | intracellular | 1.2.4.1 | LCABL_15360 or LCABL_15370 or LCABL_15380 or LCABL_15390 or LCABL_16690 | -
MNXR59103_i: pyruvate:thiamin diphosphate acetaldehydetransferase (decarboxylating) | H(+) + H(+) + pyruvate + Thiamine diphosphate <=> CO(2) + 2-Hydroxyethyl-ThPP | intracellular | 1.2.4.1, 2.2.1.6, 4.1.1.1 | LCABL_15360 or LCABL_15370 or LCABL_20650 or LCABL_15380 or LCABL_15390 or LCABL_16690 or MetaCyc_GCHL_1513_MONOMER or MetaCyc_GCHL_1514_MONOMER | -
MNXR4383_i: ATP:oxaloacetate carboxy-lyase (transphosphorylating;phosphoenolpyruvate-forming) | CO(2) + ADP + phosphoenolpyruvate <=> ATP + oxaloacetate | intracellular | 4.1.1.49 | LCABL_20410 or MetaCyc_GCHL_2015_MONOMER | -
MNXR4112_i: Pyruvate:carbon-dioxide ligase (ADP-forming) | pyruvate + ATP + bicarbonate <=> H(+) + oxaloacetate + ADP + phosphate | intracellular | 6.4.1.1 | LCABL_15450 or LCABL_20790 or LCABL_20860 or MetaCyc_GCHL_1522_MONOMER | -
MNXR3932_i: oxaloacetate carboxy-lyase (pyruvate-forming) | H(+) + oxaloacetate <=> CO(2) + pyruvate | intracellular | 1.1.1.38, 1.1.1.40, 4.1.1.-, 4.1.1.3 | LCABL_20790 or LCABL_20860 or LCABL_15450 or MetaCyc_GCHL_2051_MONOMER or MetaCyc_GCHL_2058_MONOMER or MetaCyc_GCHL_2059_MONOMER | -
MNXR3470_i: (S)-malate:NAD+ oxidoreductase (decarboxylating) | NAD(+) + (S)-malate <=> NADH(2-) + CO(2) + pyruvate | intracellular | 1.1.1.38, 1.1.1.39, 1.1.1.40, 4.1.1.3 | LCABL_08060 or LCABL_30690 or MetaCyc_GCHL_790_MONOMER | -
MNXR4372_i: Pyruvate:oxygen 2-oxidoreductase (phosphorylating) | H(+) + pyruvate + dioxygen + phosphate <=> CO(2) + hydrogen peroxide + acetyl phosphate(2-) | intracellular | 1.2.3.3 | LCABL_05020 or LCABL_20020 or LCABL_23230 or MetaCyc_GCHL_489_MONOMER or MetaCyc_GCHL_2293_MONOMER or MetaCyc_GCHL_1977_MONOMER | -
MNXR4502_i: acetyl-CoA:phosphate acetyltransferase | CoA + acetyl phosphate(2-) <=> acetyl-CoA(4-) + phosphate | intracellular | 2.3.1.8 | LCABL_11620 or MetaCyc_GCHL_1142_MONOMER | -
MNXR353_i: acetaldehyde:NAD+ oxidoreductase (CoA-acetylating) | H(+) + NADH(2-) + acetyl-CoA(4-) <=> CoA + acetaldehyde + NAD(+) | intracellular | 1.2.1.10 | LCABL_08380 or MetaCyc_GCHL_2563_MONOMER | -
MNXR657_i: Acetaldehyde:NAD+ oxidoreductase | H2O + acetaldehyde + NAD(+) <=> 2 H(+) + NADH(2-) + acetate | intracellular | 1.17.1.4, 1.2.1.18, 1.2.1.19, 1.2.1.21, 1.2.1.22, 1.2.1.24, 1.2.1.28, 1.2.1.3, 1.2.1.31, 1.2.1.32, 1.2.1.36, 1.2.1.39, 1.2.1.41, 1.2.1.46, 1.2.1.47, 1.2.1.48, 1.2.1.5, 1.2.1.69, 1.2.1.8, 1.5.1.12 | MetaCyc_GCHL_2563_MONOMER | -
MNXR390_i: ATP:acetate phosphotransferase | acetyl phosphate(2-) + ADP <=> acetate + ATP | intracellular | 2.7.2.1, 2.7.2.15 | LCABL_01600 or LCABL_23490 or MetaCyc_GCHL_155_MONOMER or MetaCyc_GCHL_2318_MONOMER | -
MNXR461_i: Acetyl phosphate phosphohydrolase | H2O + acetyl phosphate(2-) <=> H(+) + acetate + phosphate | intracellular | 3.6.1.7 | LCABL_18950 | -
MNXR8294_i: diphosphate:acetate phosphotransferase | acetyl phosphate(2-) + phosphate <=> diphosphate(3-) + acetate | intracellular | 2.7.2.12 | LCABL_01600 or LCABL_23490 | -
MNXR4389_i: ATP:pyruvate,phosphate phosphotransferase | pyruvate + ATP + phosphate <=> H(+) + diphosphate(3-) + AMP + phosphoenolpyruvate | intracellular | 2.7.9.1 | LCABL_25190 or MetaCyc_GCHL_2488_MONOMER | -
MNXR4545_i: ATP:pyruvate 2-O-phosphotransferase | pyruvate + ATP <=> H(+) + ADP + phosphoenolpyruvate | intracellular | 2.7.1.40 | LCABL_15850 or LCABL_08150 or MetaCyc_GCHL_1562_MONOMER | -
MNXR15015_i: NTP:pyruvate O2-phosphotransferase | pyruvate + ribonucleoside triphosphate <=> ribonucleoside diphosphate + phosphoenolpyruvate | intracellular | 2.7.1.40 | LCABL_15850 | -
MNXR4381_i: phosphate:oxaloacetate carboxy-lyase (adding phosphate;phosphoenolpyruvate-forming) | H(+) + oxaloacetate + phosphate <=> CO(2) + H2O + phosphoenolpyruvate | intracellular | 4.1.1.31 | LCABL_20410 | -
MNXR56605_i: pyruvate:ferredoxin 2-oxidoreductase (CoA-acetylating) | H(+) + CO(2) + reduced ferredoxin + acetyl-CoA(4-) <=> CoA + oxidized ferredoxin + pyruvate | intracellular | 1.2.7.-, 1.2.7.1 | LCABL_15360 or LCABL_15370 or LCABL_15380 or LCABL_15390 or LCABL_16340 or LCABL_16690 | -
MNXR3215_i: (S)-Lactate:NAD+ oxidoreductase | H(+) + NADH(2-) + pyruvate <=> (S)-lactate + NAD(+) | intracellular | 1.1.1.27 | LCABL_06930 or LCABL_27160 or LCABL_27730 or MetaCyc_GCHL_2458_MONOMER or MetaCyc_GCHL_677_MONOMER or MetaCyc_GCHL_1517_MONOMER or MetaCyc_GCHL_2681_MONOMER | -
MNXR3204_i: (S)-lactaldehyde:NAD+ oxidoreductase | H2O + (S)-lactaldehyde + NAD(+) <=> 2 H(+) + NADH(2-) + (S)-lactate | intracellular | 1.2.1.-, 1.2.1.21, 1.2.1.22 | LCABL_25950 | -
MNXR3190_i: (S)-Lactate:ferricytochrome-c 2-oxidoreductase | 2 H(+) + pyruvate + 2 ferrocytochrome c <=> (S)-lactate + 2 ferricytochrome c | intracellular | 1.1.2.3 | LCABL_06930 or LCABL_27160 or LCABL_27730 | -
MNXR6946_i: (S)-Lactate:oxaloacetate oxidoreductase | pyruvate + (S)-malate <=> (S)-lactate + oxaloacetate | intracellular | 1.1.99.7 | LCABL_06930 or LCABL_27160 or LCABL_27730 | -
MNXR55831_i: GTP:oxaloacetate carboxy-lyase (adding GTP;phosphoenolpyruvate-forming) | H(+) + oxaloacetate + GTP <=> CO(2) + GDP(2-) + phosphoenolpyruvate | intracellular | 4.1.1.32 | LCABL_20410 | -
MNXR57656_i: ITP:oxaloacetate carboxy-lyase (adding ITP; phosphoenolpyruvate-forming) | H(+) + CO(2) + phosphoenolpyruvate + IDP <=> ITP(3-) + oxaloacetate | intracellular | 4.1.1.32, 4.1.1.49 | LCABL_20410 | -
MNXR3464_i: (S)-malate:NAD+ oxidoreductase | H(+) + NADH(2-) + oxaloacetate <=> NAD(+) + (S)-malate | intracellular | 1.1.1.299, 1.1.1.37, 1.1.1.38 | MetaCyc_GCHL_3032_MONOMER | -
MNXR2338_i: (S)-malate hydro-lyase (fumarate-forming) | H2O + fumarate(2-) <=> (S)-malate | intracellular | 4.2.1.2 | LCABL_25800 or MetaCyc_GCHL_2548_MONOMER | -
MNXR3471_i: (S)-Malate:NADP+ oxidoreductase(oxaloacetate-decarboxylating) | CO(2) + pyruvate + NADPH <=> NADP(+) + (S)-malate | intracellular | 1.1.1.38, 1.1.1.39, 1.1.1.40, 4.1.1.3 | MetaCyc_GCHL_790_MONOMER | -
MNXR60456_i: enzyme N6-(dihydrolipoyl)lysine:NAD+ oxidoreductase | H(+) + NADH(2-) + Enzyme N6-(lipoyl)lysine <=> dihydrolipoylprotein + NAD(+) | intracellular | 1.8.1.4 | LCABL_15390 or LCABL_16690 or LCABL_16660 or LCABL_16670 or LCABL_16680 or LCABL_15360 or LCABL_15370 or LCABL_15380 | -
MNXR10051_i: pyruvaldehyde:NAD+ oxidoreductase | H2O + methylglyoxal + NAD(+) <=> 2 H(+) + NADH(2-) + pyruvate | intracellular | 1.2.1.22, 1.2.1.23, 1.2.1.8 | LCABL_25950 | -
MNXR3212_i: (R)-Lactate:NAD+ oxidoreductase | H(+) + NADH(2-) + pyruvate <=> (R)-lactate + NAD(+) | intracellular | 1.1.1.28 | LCABL_01370 or LCABL_06520 or LCABL_23380 or MetaCyc_GCHL_132_MONOMER or MetaCyc_GCHL_636_MONOMER or MetaCyc_GCHL_2307_MONOMER | -
MNXR3205_i: (R)-Lactaldehyde:NAD+ 2-oxidoreductase | H2O + NAD(+) + (R)-lactaldehyde <=> 2 H(+) + NADH(2-) + (R)-lactate | intracellular | 1.2.1.21, 1.2.1.23 | - | -
MNXR4175_i: Acetyl-CoA:formate C-acetyltransferase | CoA + pyruvate <=> acetyl-CoA(4-) + formate | intracellular | 1.97.1.4, 2.3.1.54 | LCABL_16340 or LCABL_15360 or LCABL_15370 or LCABL_15380 or LCABL_15390 or LCABL_16690 or MetaCyc_GCHL_1611_MONOMER | -
MNXR358_i: Acetyl-CoA:carbon-dioxide ligase (ADP-forming) | H(+) + malonyl-CoA(5-) + ADP + phosphate <=> acetyl-CoA(4-) + ATP + bicarbonate | intracellular | 6.4.1.2 | LCABL_22900 or LCABL_22910 or LCABL_22920 or LCABL_22940 | -
MNXR4414_i: ATP:pyruvate,water phosphotransferase | H2O + pyruvate + ATP <=> 2 H(+) + AMP + phosphoenolpyruvate + phosphate | intracellular | 2.7.9.2 | LCABL_15850 or MetaCyc_GCHL_2488_MONOMER | -
MNXR35686_i: Succinate:ubiquinone oxidoreductase | succinate(2-) + Ubiquinone <=> Ubiquinol + fumarate(2-) | intracellular | 1.3.5.1 | LCABL_03440 | -

Genes: LCABL_15360, LCABL_15370, LCABL_20650, LCABL_15380, LCABL_15390, LCABL_16690, MetaCyc_GCHL_1513_MONOMER, MetaCyc_GCHL_1514_MONOMER, LCABL_06930, LCABL_27160, LCABL_27730, MetaCyc_GCHL_2458_MONOMER, MetaCyc_GCHL_677_MONOMER, MetaCyc_GCHL_1517_MONOMER, MetaCyc_GCHL_2681_MONOMER, LCABL_15850, LCABL_08150, MetaCyc_GCHL_1562_MONOMER, LCABL_16660, LCABL_16670, LCABL_16680, LCABL_20410, MetaCyc_GCHL_2015_MONOMER, LCABL_25800, MetaCyc_GCHL_2548_MONOMER, LCABL_15450, LCABL_20790, LCABL_20860, MetaCyc_GCHL_1522_MONOMER, LCABL_20050, LCABL_08380, MetaCyc_GCHL_2563_MONOMER, LCABL_11620, MetaCyc_GCHL_1142_MONOMER, LCABL_01600, LCABL_23490, MetaCyc_GCHL_155_MONOMER, MetaCyc_GCHL_2318_MONOMER, LCABL_25190, MetaCyc_GCHL_2488_MONOMER, LCABL_25950, LCABL_01370, LCABL_06520, LCABL_23380, MetaCyc_GCHL_132_MONOMER, MetaCyc_GCHL_636_MONOMER, MetaCyc_GCHL_2307_MONOMER, MetaCyc_GCHL_2051_MONOMER, MetaCyc_GCHL_2058_MONOMER, MetaCyc_GCHL_2059_MONOMER, LCABL_08060, LCABL_30690, MetaCyc_GCHL_790_MONOMER, LCABL_16340, MetaCyc_GCHL_1611_MONOMER, LCABL_05020, LCABL_20020, LCABL_23230, MetaCyc_GCHL_489_MONOMER, MetaCyc_GCHL_2293_MONOMER, MetaCyc_GCHL_1977_MONOMER, LCABL_22900, LCABL_22910, LCABL_22920, LCABL_22940, LCABL_18950, LCABL_03440, MetaCyc_GCHL_3032_MONOMER